One subsystem of AGORA2 Roseburia intestinalis L1 82, a genome-scale metabolic model of Roseburia intestinalis L1 82, version 2.01: 9 reactions and 10 genes.

- D-Fructose 1-phosphate <-> Dihydroxyacetone phosphate + D-Glyceraldehyde in the cytosol. D-Fructose 1-Phosphate D-Glyceraldehyde-3-Phosphate-Lyase (EC 4.1.2.13), encoded by 536231.5.peg.87. Rhea 30854; KEGG R02568; MetaNetX MNXR99460.
- L-Fuculose 1-phosphate <-> Dihydroxyacetone phosphate + (S)-lactaldehyde in the cytosol. L-fuculose 1-phosphate aldolase (EC 4.1.2.17), encoded by 536231.5.peg.2445. MetaNetX MNXR82812.
- GDP-4-dehydro-6-deoxy-alpha-D-mannose(2-) + H+ + NADPH -> GDP-L-fucose(2-) + NADP+ in the cytosol. GDP-L-Fucose Synthase (EC 1.1.1.271), encoded by 536231.5.peg.539. Rhea 18888; KEGG R05692; MetaNetX MNXR100108.
- ATP + D-Mannose -> ADP + H+ + D-Mannose 6-phosphate in the cytosol. Hexokinase (D-Mannose:ATP) (EC 2.7.1.1, 2.7.1.7), no gene assigned. Rhea 11031; KEGG R01326; MetaNetX MNXR95795.
- D-Mannose 6-phosphate <-> D-Fructose 6-phosphate in the cytosol. Mannose-6-Phosphate Isomerase (EC 5.3.1.8), encoded by 536231.5.peg.359 and 536231.5.peg.360. KEGG R01819; MetaNetX MNXR101382.
- D-Fructose 6-phosphate + phosphate -> Acetyl phosphate + D-Erythrose 4-phosphate + H2O in the cytosol. D-Fructose-6-phosphate D-erythrose-4-phosphate-lyase (EC 4.1.2.22), encoded by 536231.5.peg.1089. MetaNetX MNXR84793.
- ATP + D-Fructose -> ADP + D-Fructose 6-phosphate + H+ in the cytosol. Hexokinase (D-Fructose:ATP) (EC 2.7.1.1, 2.7.1.4), no gene assigned. KEGG R00867; MetaNetX MNXR100614.
- GDP + H+ + D-Mannose 1-phosphate -> GDP-alpha-D-mannose(2-) + phosphate in the cytosol. Mannose-1-Phosphate Guanylyltransferase (GDP) (EC 2.7.7.22), encoded by 536231.5.peg.538. Rhea 12908; KEGG R00883; MetaNetX MNXR101376.
- H2O + mannotriose (beta-1,4) <-> D-Galactose + Melibiose in the cytosol. Alpha-galactosidase (EC 3.2.1.22), encoded by 536231.5.peg.1240 or 536231.5.peg.370 or 536231.5.peg.758. MetaNetX MNXR79744.

Subsystem: Fructose and mannose metabolism